Toluene degradation in Francisella tularensis subsp. tularensis (strain WY96-3418)
Subsystem of Path2Models BMID000000140585, a genome-scale metabolic model of Francisella tularensis subsp. tularensis (strain WY96-3418). It holds 3 reactions and 2 genes.
The model assigns no subsystems; reactions are grouped by the KEGG pathway of their KEGG reaction, so a group may be only a fragment of its pathway. Arrows are two-way because the pipeline did not curate directions.

1. R07665, EC 1.14.13.-
   H2O + 3-hydroxybenzyl alcohol + NAD(+) ⇌ H(+) + NADH(2-) + 3-phenylphenol + dioxygen  (intracellular)
   Genes: FTW_0729
   KEGG R07665

2. Toluene,NADPH:oxogen oxidoreductase (3-hydroxylating), EC 1.14.13.-
   H2O + 3-phenylphenol + NADP(+) ⇌ H(+) + dioxygen + NADPH + toluene  (intracellular)
   Genes: FTW_1349
   KEGG R03562

3. R07663, EC 1.14.13.-
   dioxygen + toluene-4-sulfonate ⇌ sulfate + 4-methylphenol  (intracellular)
   Genes: FTW_0729
   KEGG R07663